# Riboflavin metabolism - Tissierella sp. Yu-01
KEGG pathway tis00740
Organism: Tissierella sp. Yu-01 (Prokaryotes > Bacteria > other Bacillota > Tissierella)
Projected from a reference pathway through KEGG orthologs, so not all of it need apply to this organism.
Class: Metabolism > Metabolism of cofactors and vitamins

[Reactions]
Riboflavin => FMN. ATP + Riboflavin <=> ADP + FMN (R00549, EC 2.7.1.26). Catalysed by riboflavin kinase / FMN adenylyltransferase: P3962_04135.
FMN => FAD. ATP + FMN <=> Diphosphate + FAD (R00161, EC 2.7.7.2). Catalysed by riboflavin kinase / FMN adenylyltransferase: P3962_04135.
FMN => Reduced FMN. Reduced FMN + NAD+ <=> FMN + NADH + H+ (R05705, EC 1.5.1.39). Catalysed by FMN reductase [NAD(P)H]: P3962_14880.
Dimethylallyl phosphate + Reduced FMN => Prenylated FMNH2. Dimethylallyl phosphate + Reduced FMN <=> Prenylated FMNH2 + Orthophosphate (R11225, EC 2.5.1.129). Catalysed by flavin prenyltransferase: P3962_08870.
FMN => Reduced FMN. Reduced FMN + NADP+ <=> FMN + NADPH + H+ (R05706, EC 1.5.1.38, 1.5.1.39). Catalysed by FMN reductase (NADPH): nfsA (P3962_00060), nfsA (P3962_14815); FMN reductase [NAD(P)H]: P3962_14880.
Dimethylallyl diphosphate => Dimethylallyl phosphate. Dimethylallyl diphosphate + H2O <=> Dimethylallyl phosphate + Orthophosphate (R12896, EC 3.6.1.-). Catalysed by ADP-ribose diphosphatase: P3962_03865.
Prenol => Dimethylallyl phosphate. Prenol + ATP <=> Dimethylallyl phosphate + ADP (R12897, EC 2.7.1.-). Catalysed by hydroxyethylthiazole kinase: thiM (P3962_11855).
